A KEGG organism pathway
Organism: Acidovorax sp. JMULE5 (Prokaryotes > Bacteria > Betaproteobacteria > Acidovorax)
The steps and any description are KEGG's general ones. This genome's genes are matched to them by orthology.
Only part of this genome's gene assignments is listed here.

## Interactions and regulation (reference wiring, genes placed by orthology)
- Key: -> activation, -| inhibition, => induced expression, =| repressed expression, --- binding, -+- dissociation, ..> indirect effect, -/- lost interaction, ... state change.
- EXV95_15605 [acrA] --- EXV95_03210 [acrB]/EXV95_15600 [acrB]

## Genes
- EXV95_15605: efflux RND transporter periplasmic adaptor subunit [K03585]
- EXV95_00055: phosphoethanolamine--lipid A transferase [K03760; EC 2.7.8.43]
- EXV95_03210: efflux RND transporter permease subunit [K18138]
- EXV95_15600: efflux RND transporter permease subunit [K18138]

The pathway described above: Cationic antimicrobial peptide (CAMP) resistance - Acidovorax sp. JMULE5
KEGG pathway aciv01503
Class: Human Diseases > Drug resistance: antimicrobial

Cationic antimicrobial peptides (CAMPs) play an important role in host defense against microbial infection and are key components of the innate immune response. These are found among all classes of life ranging from prokaryotes to humans. In addition to the natural peptides, thousands of synthetic variants have been produced. CAMPs weaken the integrity of the bacterial inner and outer membranes and subsequently kill bacterial cells. On the other hand, bacteria have developed a number of mechanisms against CAMPs. These resistance mechanisms include decreased affinity to CAMPs by substitution of anionic cell surface constituents with cationic molecules; biosynthesis and crosslinking of cell envelope components; external trapping mechanisms that bind or neutralize the CAMPs by direct secretion of proteins, or the release of CAMPs binding molecules from the host cell surface; membrane efflux pumps; and production of peptidases.
